AGORA2 Staphylococcus aureus subsp aureus NCTC 8325: Heme synthesis
Organism: Staphylococcus aureus subsp aureus NCTC 8325
10 reactions and 10 genes.

reaction | equation | compartment | EC | gene rule | PMID
glutamate-1-semialdehyde aminotransferase | L-Glutamate 1-semialdehyde ⇌ 5-Amino-4-oxopentanoate | cytosol | 5.4.3.8 | SAOUHSC_01771 or SAOUHSC_02000 | -
Porphobilinogen Synthase | 2 5-Amino-4-oxopentanoate → 2 H2O + H+ + Porphobilinogen | cytosol | 4.2.1.24 | SAOUHSC_01772 | -
Hydroxymethylbilane Synthase | H2O + 4 Porphobilinogen → Hydroxymethylbilane + 4 Ammonium | cytosol | 2.5.1.61, 4.3.1.8 | hemC | -
Uroporphyrinogen-Iii Synthase | Hydroxymethylbilane → H2O + Uroporphyrinogen III | cytosol | 4.2.1.75 | SAOUHSC_01773 | -
Uroporphyrinogen Decarboxylase (Uroporphyrinogen Iii) | 4 H+ + Uroporphyrinogen III → 4 CO2 + Coproporphyrinogen III | cytosol | 4.1.1.37 | hemE | -
Coproporphyrinogen Oxidase (O2 Required) | Coproporphyrinogen III + 2 H+ + O2 → 2 CO2 + 2 H2O + Protoporphyrinogen IX | cytosol | 1.3.3.3 | SAOUHSC_01686 | -
protoporphyrin hydrolase | 3 O2 + 2 Protoporphyrinogen IX → 6 H2O + 2 Protoporphyrin | cytosol | 1.3.3.4 | SAOUHSC_01960 | -
Ferrochelatase, Cytosol | Fe2+ + Protoporphyrin → 2 H+ + Protoheme | cytosol | - | hemH | -
Heme O synthase | Farnesyl diphosphate + H2O + Protoheme → Heme O + Diphosphate | cytosol | 2.5.1.- | SAOUHSC_01066 | -
uroporphyrinogen decarboxylase (uroporphyrinogen I) | UroporphyrinogenI + 4 H+ → 4 CO2 + Coproporphyrinogen I | cytosol | 4.1.1.37 | hemE | -

Genes: SAOUHSC_01686, hemH, SAOUHSC_01771, SAOUHSC_02000, SAOUHSC_01066, hemC, SAOUHSC_01772, SAOUHSC_01960, SAOUHSC_01773, hemE